Cardiolipin Biosynthesis CL(8:0/17:0/a-17:0/24:0) (SMP0224104)

Organism: Homo sapiens
Category: Metabolite Pathway / Metabolic

Summary
Cardiolipin (CL) is an important component of the inner mitochondrial membrane where it constitutes about 20% of the total lipid composition. It is essential for the optimal function of numerous enzymes that are involved in mitochondrial energy metabolism (Wikipedia). Cardiolipin biosynthesis occurs mainly in the mitochondria, but there also exists an alternative synthesis route for CDP-diacylglycerol that takes place in the endoplasmic reticulum. This second route may supplement this pathway. All membrane-localized enzymes are coloured dark green in the image. First, dihydroxyacetone phosphate (or glycerone phosphate) from glycolysis is used by the cytosolic enzyme glycerol-3-phosphate dehydrogenase [NAD(+)] to synthesize sn-glycerol 3-phosphate. Second, the mitochondrial outer membrane enzyme glycerol-3-phosphate acyltransferase esterifies an acyl-group to the sn-1 position of sn-glycerol 3-phosphate to form 1-acyl-sn-glycerol 3-phosphate (lysophosphatidic acid or LPA). Third, the enzyme 1-acyl-sn-glycerol-3-phosphate acyltransferase converts LPA into phosphatidic acid (PA or 1,2-diacyl-sn-glycerol 3-phosphate) by esterifying an acyl-group to the sn-2 position of the glycerol backbone. PA is then transferred to the inner mitochondrial membrane to continue cardiolipin synthesis. Fourth, magnesium-dependent phosphatidate cytidylyltransferase catalyzes the conversion of PA into CDP-diacylglycerol. Fifth, CDP-diacylglycerol--glycerol-3-phosphate 3-phosphatidyltransferase synthesizes phosphatidylglycerophosphate (PGP). Sixth, phosphatidylglycerophosphatase and protein-tyrosine phosphatase dephosphorylates PGP to form phosphatidylglycerol (PG). Last, cardiolipin synthase catalyzes the synthesis of cardiolipin by transferring a phosphatidyl group from a second CDP-diacylglycerol to PG. It requires a divalent metal cation cofactor.

References
PMID 16678169, PMID 21173190, PMID 22409430, PMID 16460752, PMID 24549054, PMID 7772607, PMID 14702039, PMID 17974005